One subsystem of AGORA2 Leptotrichia hofstadii F0254, a genome-scale metabolic model of Leptotrichia hofstadii F0254, version 2.01: 3 reactions and 1 gene.
Reactions are grouped by the subsystem they have in other AGORA2 strains.

reaction | equation | compartment | EC | gene rule | PMID
Dimethylallyltranstransferase | Dimethylallyl diphosphate + Isopentenyl diphosphate → Geranyl diphosphate + Diphosphate | cytoplasm | 2.5.1.1 | - | -
Geranyltranstransferase | Geranyl diphosphate + Isopentenyl diphosphate → Farnesyl diphosphate + Diphosphate | cytoplasm | 2.5.1.10 | - | -
Farnesyltranstransferase (Trans, Trans, Cis-Geranylgeranyl Diphosphate-Generating) | Farnesyl diphosphate + Isopentenyl diphosphate → Diphosphate + trans,trans,cis-Geranylgeranyl diphosphate | cytoplasm | 2.5.1.- | GCWU000323_RS07155 | -

Subsystem: Cholesterol metabolism